Histidine metabolism in Streptococcus parauberis NCFD 2020
Subsystem of AGORA2 Streptococcus parauberis NCFD 2020, a genome-scale metabolic model of Streptococcus parauberis NCFD 2020, version 2.01. It holds 6 reactions and 7 genes.

reaction | equation | compartment | EC | gene rule | PMID
Histidase | L-histidine → Ammonium + Urocanate | cytosol | 4.3.1.3 | hutH [WP_003104492.1] or hutH [SPB_RS00670] | -
Urocanase | Water + Urocanate → 4-Imidazolone-5-propanoate | cytosol | 4.2.1.49 | hutU [WP_003103707.1] or hutU [SPB_RS00640] | -
Imidazolonepropionase | 4-Imidazolone-5-propanoate + Water → N-Formimidoyl-L-glutamate + proton | cytosol | 3.5.2.7 | hutI [WP_003102583.1] or hutI [SPB_RS00635] | -
formimidoylglutamase | N-Formimidoyl-L-glutamate + Water + proton → Formamide + L-glutamate | cytosol | 3.5.3.8 | hutG [SPB_RS00675] or purH [SPB_RS09710] | -
Histidine Decarboxylase | proton + L-histidine → Carbon dioxide + Histamine | cytosol | 4.1.1.22, 4.1.1.28 | ppc [SPB_RS00735] or ppc [WP_003104241.1] | -
N-Formyl-L-aspartate amidohydrolase | Water + N-Formyl-L-aspartate ⇌ L-aspartate + Formate | cytosol | - | SPB_RS06120 | -